One subsystem of AGORA 1.03 Ruminococcus callidus ATCC 2776001, a genome-scale metabolic model of Ruminococcus callidus ATCC 2776001: 19 reactions and 9 genes.

- ATP + Dihydropteroate + L-glutamate(1-) → ADP + 7,8-Dihydrofolate + proton + hydrogenphosphate in the cytosol. dihydrofolate synthase (EC 6.3.2.12, 6.3.2.17), encoded by g.215865.CDS.2659 and g.215865.CDS.2659.
- 7,8-Dihydrofolate + Nicotinamide adenine dinucleotide phosphate ⇌ Folate + Nicotinamide adenine dinucleotide phosphate - reduced in the cytosol. dihydrofolate reductase, encoded by g.215865.CDS.1594.
- 7,8-Dihydrofolate + proton + Nicotinamide adenine dinucleotide phosphate - reduced ⇌ Nicotinamide adenine dinucleotide phosphate + 5,6,7,8-Tetrahydrofolate in the cytosol. Dihydrofolate Reductase (EC 1.5.1.3), encoded by g.215865.CDS.1594.
- ATP + L-glutamate(1-) + 5,6,7,8-Tetrahydrofolate → ADP + proton + hydrogenphosphate + Tetrahydrofolyl-[Glu](2) in the cytosol. TetrahydrofolateL-glutamate gamma-ligase (ADP-forming) (EC 6.3.2.17), encoded by g.215865.CDS.2659 and g.215865.CDS.2659.
- ATP + Formate + 5,6,7,8-Tetrahydrofolate → 10-Formyltetrahydrofolate + ADP + hydrogenphosphate in the cytosol. Formate-Tetrahydrofolate Ligase, encoded by g.215865.CDS.409.
- 10-Formyltetrahydrofolate + ATP + 4 L-glutamate(1-) → 10-formyltetrahydrofolate-[Glu](5) + ADP + 3 Water + proton + hydrogenphosphate in the cytosol. Folylpolyglutamate Synthetase (10Fthf), encoded by g.215865.CDS.2659 and g.215865.CDS.2659.
- Water + 5,10-Methenyltetrahydrofolate ⇌ 10-Formyltetrahydrofolate + proton in the cytosol. Methenyltetrahydrofolate Cyclohydrolase (EC 1.5.1.15, 3.5.4.9), encoded by g.215865.CDS.409 or (g.215865.CDS.1275 and g.215865.CDS.1275).
- 5-Formiminotetrahydrofolate + L-glutamate(1-) ⇌ N-Formimidoyl-L-glutamate + proton + 5,6,7,8-Tetrahydrofolate in the cytosol. Glutamate formiminotransferase (EC 2.1.2.5) @ Glutamate formyltransferase, encoded by g.215865.CDS.2403.
- Glycine + Nicotinamide adenine dinucleotide + 5,6,7,8-Tetrahydrofolate → carbon dioxide + 5,10-Methylenetetrahydrofolate + Nicotinamide adenine dinucleotide - reduced + Ammonium in the cytosol. Glycine Cleavage System (EC 1.4.4.2, 1.8.1.4, 2.1.2.10), encoded by g.215865.CDS.908.
- 5-Methyltetrahydrofolate + Nicotinamide adenine dinucleotide phosphate ⇌ 2 proton + 5,10-Methylenetetrahydrofolate + Nicotinamide adenine dinucleotide phosphate - reduced in the cytosol. methylenetetrahydrofolate reductase NADPH2, encoded by g.215865.CDS.1855.
- 5,10-Methylenetetrahydrofolate + Nicotinamide adenine dinucleotide phosphate ⇌ 5,10-Methenyltetrahydrofolate + Nicotinamide adenine dinucleotide phosphate - reduced in the cytosol. Methylenetetrahydrofolate Dehydrogenase (NADP) (EC 1.5.1.5), encoded by g.215865.CDS.1275 and g.215865.CDS.1275.
- 5-formyltetrahydrofolate(2-) + proton ⇌ Water + 5,10-Methenyltetrahydrofolate in the cytosol. aminomethyltransferase, encoded by g.215865.CDS.908.
- 5,10-Methylenetetrahydrofolate + Nicotinamide adenine dinucleotide ⇌ 5,10-Methenyltetrahydrofolate + Nicotinamide adenine dinucleotide - reduced in the cytosol. Methylenetetrahydrofolate Dehydrogenase (NAD) (EC 1.5.1.15), no gene assigned.
- 5-Methyltetrahydrofolate + Nicotinamide adenine dinucleotide ⇌ 2 proton + 5,10-Methylenetetrahydrofolate + Nicotinamide adenine dinucleotide - reduced in the cytosol. 5-Methyltetrahydrofolate:NAD+ Oxidoreductase / Ec:1.5.1.20, encoded by g.215865.CDS.1855.
- 5-formyltetrahydrofolate(2-) + ATP → ADP + 5,10-Methenyltetrahydrofolate + hydrogenphosphate in the cytosol. 5-Formethyltetrahydrofolate Cyclo-Ligase (EC 6.3.3.2), encoded by g.215865.CDS.2297.
- GTP + Water → Formamidopyrimidine nucleoside triphosphate in the cytosol. GTP 7, 8-8, 9-Dihydrolase (EC 3.5.4.16), encoded by g.215865.CDS.2721.
- Formamidopyrimidine nucleoside triphosphate + Water → 2,5-Diaminopyrimidine nucleoside triphosphate + Formate + proton in the cytosol. Formamidopyrimidine Nucleoside Triphosphate 7, 8-8, 9-Dihydrolase (EC 3.5.4.16), encoded by g.215865.CDS.2721.
- 2,5-Diaminopyrimidine nucleoside triphosphate → 2,5-Diamino-6-(5-triphosphoryl-3,4-trihydroxy-2-oxopentyl)- amino-4-oxopyrimidine in the cytosol. GTP 7, 8-8, 9-Dihydrolase (EC 3.5.4.16), encoded by g.215865.CDS.2721.
- 7,8-dihydroneopterin 3-triphosphate(4-) + Water → 2,5-Diamino-6-(5-triphosphoryl-3,4-trihydroxy-2-oxopentyl)- amino-4-oxopyrimidine in the cytosol. 2-Amino-4-Hydroxy-6- (Erythro-1, 2, 3-Trihydroxypropyl) Dihydropteridine Triphosphate 7, 8-8, 9-Dihydrolase (EC 3.5.4.16), encoded by g.215865.CDS.2721.

Genes: g.215865.CDS.1594, g.215865.CDS.2659, g.215865.CDS.908, g.215865.CDS.2297, g.215865.CDS.409, g.215865.CDS.2403, g.215865.CDS.1855, g.215865.CDS.1275, g.215865.CDS.2721

Subsystem: Folate metabolism